# Methane metabolism - Paenibacillus sp. Y412MC10
KEGG pathway gym00680
Organism: Paenibacillus sp. Y412MC10 (Prokaryotes > Bacteria > Bacilli > Paenibacillus)
Derived from the reference map by orthology, which does not show that the pathway is active here.
Class: Metabolism > Energy metabolism

Methane is metabolized principally by methanotrophs and methanogens in the global carbon cycle. Methanotrophs consume methane as the only source of carbon, while methanogens produce methane as a metabolic byproduct. Methylotrophs, which are microorganisms that can obtain energy for growth by oxidizing one-carbon compounds, such as methanol and methane, are situated between methanotrophs and methanogens. Methanogens can obtain energy for growth by converting a limited number of substrates to methane under anaerobic conditions. Three types of methanogenic pathways are known: CO2 to methane, methanol to methane, and acetate to methane. Methanogens use 2-mercaptoethanesulfonate (CoM; coenzyme M) as the terminal methyl carrier in methanogenesis and have four enzymes for CoM biosynthesis. Coenzyme B-Coenzyme M heterodisulfide reductase (Hdr), requiring for the final reaction steps of methanogenic pathway, is divided into two types: cytoplasmic HdrABC in most methanogens and membrane-bound HdrED in Methanosarcina species. In methanotrophs and methyltrophs methane is oxidized to form formaldehyde, which is at the diverging point for further oxidation to CO2 for energy source and assimilation for biosynthesis. There are three pathways that convert formaldehyde to C2 or C3 compounds: serine pathway, ribulose monophosphate pathway, and xylulose monophosphate pathway. The first two pathways are found in prokaryotes and the third is found in yeast. As a special case of methylotrophs, various amines can be used as carbon sources in trimethylamine metabolism.

Formaldehyde assimilation, ribulose monophosphate pathway (module M00345, complete in this genome)
Step 1: D-Ribulose 5-phosphate + Formaldehyde <=> D-arabino-Hex-3-ulose 6-phosphate (R05338, EC 4.1.2.43). Catalysed by 3-hexulose-6-phosphate synthase: GYMC10_3885.
Step 2: D-arabino-Hex-3-ulose 6-phosphate <=> D-Fructose 6-phosphate (R05339, EC 5.3.1.27). Catalysed by 6-phospho-3-hexuloisomerase: GYMC10_3884.
Step 3: D-Fructose 6-phosphate => D-Fructose 1,6-bisphosphate. ATP + D-Fructose 6-phosphate <=> ADP + D-Fructose 1,6-bisphosphate (R00756, EC 2.7.1.11). Catalysed by 6-phosphofructokinase 1: GYMC10_4612.
Step 4: D-Fructose 1,6-bisphosphate <=> D-Glyceraldehyde 3-phosphate. D-Fructose 1,6-bisphosphate <=> Glycerone phosphate + D-Glyceraldehyde 3-phosphate (R01068, EC 4.1.2.13). Catalysed by fructose-bisphosphate aldolase, class II: GYMC10_0127.

Serine biosynthesis, glycerate-3P => serine (module M00020, complete in this genome)
Step 1: 3-Phospho-D-glycerate => 3-Phosphonooxypyruvate. 3-Phospho-D-glycerate + NAD+ <=> 3-Phosphonooxypyruvate + NADH + H+ (R01513, EC 1.1.1.95). Catalysed by D-3-phosphoglycerate dehydrogenase / 2-oxoglutarate reductase: GYMC10_2168, GYMC10_3582.
Step 2: 3-Phosphonooxypyruvate => O-Phospho-L-serine. O-Phospho-L-serine + 2-Oxoglutarate <=> 3-Phosphonooxypyruvate + L-Glutamate (R04173, EC 2.6.1.52). Catalysed by phosphoserine aminotransferase: GYMC10_5076.
Step 3: O-Phospho-L-serine => L-Serine. O-Phospho-L-serine + H2O <=> L-Serine + Orthophosphate (R00582, EC 3.1.3.3). Catalysed by phosphoserine phosphatase: GYMC10_2369.

Further reactions
Glycine => L-Serine. 5,10-Methylenetetrahydrofolate + Glycine + H2O <=> Tetrahydrofolate + L-Serine (R00945, EC 2.1.2.1). Catalysed by glycine hydroxymethyltransferase: GYMC10_5917.
2-Phospho-D-glycerate <=> Phosphoenolpyruvate. 2-Phospho-D-glycerate <=> Phosphoenolpyruvate + H2O (R00658, EC 4.2.1.11). Catalysed by enolase 1/2/3: GYMC10_0202.
Phosphoenolpyruvate => Oxaloacetate. Orthophosphate + Oxaloacetate <=> H2O + Phosphoenolpyruvate + CO2 (R00345, EC 4.1.1.31). Catalysed by phosphoenolpyruvate carboxylase: GYMC10_5704.
Oxaloacetate => (S)-Malate. (S)-Malate + NAD+ <=> Oxaloacetate + NADH + H+ (R00342, EC 1.1.1.37). Catalysed by malate dehydrogenase: GYMC10_4926.
Acetate <=> Acetyl phosphate. ATP + Acetate <=> ADP + Acetyl phosphate (R00315, EC 2.7.2.1). Catalysed by acetate kinase: GYMC10_2249.
Acetate <=> Acetyl-CoA. ATP + Acetate + CoA <=> AMP + Diphosphate + Acetyl-CoA (R00235, EC 6.2.1.1). Catalysed by acetyl-CoA synthetase: GYMC10_1919.
(2R)-3-Sulfolactate => 3-Sulfopyruvate. (2R)-3-Sulfolactate + NAD+ <=> 3-Sulfopyruvate + NADH + H+ (R07136, EC 1.1.1.37). Catalysed by malate dehydrogenase: GYMC10_4926.
D-Fructose 1,6-bisphosphate => D-Fructose 6-phosphate. D-Fructose 1,6-bisphosphate + H2O <=> D-Fructose 6-phosphate + Orthophosphate (R00762, EC 3.1.3.11). Catalysed by fructose-1,6-bisphosphatase II: GYMC10_5059.
L-Serine => 5,10-Methylenetetrahydromethanopterin. L-Serine + 5,6,7,8-Tetrahydromethanopterin <=> 5,10-Methylenetetrahydromethanopterin + Glycine + H2O (R09099, EC 2.1.2.1). Catalysed by glycine hydroxymethyltransferase: GYMC10_5917.
2-Phospho-D-glycerate <=> 3-Phospho-D-glycerate (R01518, EC 5.4.2.11, 5.4.2.12). Catalysed by 2,3-bisphosphoglycerate-dependent phosphoglycerate mutase: GYMC10_1110, GYMC10_3623, GYMC10_4310; 2,3-bisphosphoglycerate-independent phosphoglycerate mutase: GYMC10_0201.
Acetyl-CoA => Pyruvate. 2 Reduced ferredoxin + Acetyl-CoA + CO2 + 2 H+ <=> 2 Oxidized ferredoxin + Pyruvate + CoA (R01196, EC 1.2.7.1). Catalysed by pyruvate ferredoxin oxidoreductase alpha subunit: GYMC10_1001; pyruvate ferredoxin oxidoreductase gamma subunit: GYMC10_1000.
S-(Hydroxymethyl)glutathione => S-Formylglutathione. S-(Hydroxymethyl)glutathione + NAD+ <=> S-Formylglutathione + NADH + H+ (R06983, EC 1.1.1.284). Catalysed by S-(hydroxymethyl)glutathione dehydrogenase / alcohol dehydrogenase: GYMC10_2482, GYMC10_4710.

Modules complete in this genome
Serine biosynthesis, glycerate-3P => serine (M00020)
Formaldehyde assimilation, ribulose monophosphate pathway (M00345)
